L-lysine degradation X in an organism or community that the file does not name
Subsystem of BO (cumbof/muODE), a genome-scale metabolic model of an organism or community that the file does not name. It holds 5 reactions and 1 gene.

1. 3-aminopropanal:NAD+ oxidoreductase (rxn00653_c0), EC 1.2.1.3
   2 H+ + NADH + beta-Alanine <-> H2O + NAD + 3-Aminopropanal  (cytosol)

2. putrescine:2-oxoglutarate aminotransferase (rxn00856_c0), EC 2.6.1.82
   2-Oxoglutarate + Putrescine -> L-Glutamate + 4-Aminobutanal  (cytosol)
   Genes: CP012938_1_3808

3. 5-Aminopentanoate:2-oxoglutarate aminotransferase (rxn01631_c0), EC 2.6.1.48
   2-Oxoglutarate + 5-Aminopentanoate <-> L-Glutamate + 5-Oxopentanoate  (cytosol)
   Genes: CP012938_1_3808

4. 4-aminobutanal:NAD+ 1-oxidoreductase (rxn01851_c0), EC 1.2.1.3
   H2O + NAD + 4-Aminobutanal -> 2 H+ + NADH + GABA  (cytosol)

5. rxn05118 (rxn05118_c0), EC 2.6.1.82
   4-Aminobutanal <-> H2O + 1-Pyrroline  (cytosol)
   Genes: CP012938_1_3808